Pathway: DNA replication - Enterobacteriaceae bacterium bta3-1
KEGG pathway ebb03030
Organism: Enterobacteriaceae bacterium bta3-1 (Prokaryotes > Bacteria > Enterobacteria > unclassified Enterobacteriaceae)
Genes are placed on KEGG's reference pathway by orthology. The organism may not use every step.
Only part of this genome's gene assignments is listed here.
Class: Genetic Information Processing > Replication and repair

Genes:
  ligB (F652_3450): DNA ligase, LigB [K01972; EC 6.5.1.2]
  F652_492: DNA ligase [K01972; EC 6.5.1.2]
  F652_3729: replicative DNA helicase [K02314; EC 5.6.2.3]
  F652_4032: DNA primase [K02316; EC 2.7.7.101]
  F652_3355: DNA polymerase I [K02335; EC 2.7.7.7]
  F652_2463: DNA polymerase III alpha subunit [K02337; EC 2.7.7.7]
  F652_3410: DNA polymerase III beta subunit [K02338; EC 2.7.7.7]
  F652_2867: DNA polymerase III chi subunit [K02339; EC 2.7.7.7]
  F652_328: DNA polymerase III delta subunit [K02340; EC 2.7.7.7]
  F652_1632: DNA polymerase III delta prime subunit [K02341; EC 2.7.7.7]
  F652_6: DNA polymerase III epsilon subunit [K02342; EC 2.7.7.7]
  F652_2223: DNA polymerase III subunits gamma and tau [K02343; EC 2.7.7.7]
  F652_4064: DNA polymerase III psi subunit [K02344; EC 2.7.7.7]
  F652_1466: DNA polymerase III theta subunit [K02345; EC 2.7.7.7]
  F652_2977: Single-stranded DNA-binding protein [K03111]
  F652_5: ribonuclease HI [K03469; EC 3.1.26.4]
  F652_2464: ribonuclease HII [K03470; EC 3.1.26.4]
